A KEGG organism pathway
Organism: Lacticaseibacillus styriensis (Prokaryotes > Bacteria > Bacilli > Lacticaseibacillus)
Derived from the reference map by orthology, which does not show that the pathway is active here.
Only part of this genome's gene assignments is listed here.

[Reaction sequence 1 (genes listed for only part of it)]
(1) alpha-D-Glucose => alpha-D-Glucose 6-phosphate. Reaction R01786 or R02189 or R09085.
(2) alpha-D-Glucose 6-phosphate <=> D-Fructose 6-phosphate. Reaction R13199.
(3) D-Fructose 6-phosphate => D-Fructose 1,6-bisphosphate. ATP + D-Fructose 6-phosphate <=> ADP + D-Fructose 1,6-bisphosphate (R00756, EC 2.7.1.11). Catalysed by 6-phosphofructokinase 1: pfkA (LACSTY_001346).
(4) D-Fructose 1,6-bisphosphate <=> Glycerone phosphate + D-Glyceraldehyde 3-phosphate (R01068, EC 4.1.2.13). Catalysed by fructose-bisphosphate aldolase, class II: fba (LACSTY_000452).
(5) Glycerone phosphate <=> D-Glyceraldehyde 3-phosphate. D-Glyceraldehyde 3-phosphate <=> Glycerone phosphate (R01015, EC 5.3.1.1). Catalysed by triosephosphate isomerase (TIM): tpiA (LACSTY_000917).
(6) D-Glyceraldehyde 3-phosphate <=> 3-Phospho-D-glyceroyl phosphate. Reaction R01061 or R01063.
(7) 3-Phospho-D-glyceroyl phosphate <=> 3-Phospho-D-glycerate. ATP + 3-Phospho-D-glycerate <=> ADP + 3-Phospho-D-glyceroyl phosphate (R01512, EC 2.7.2.3). Catalysed by phosphoglycerate kinase: LACSTY_000916.
(8) 3-Phospho-D-glycerate <=> 2-Phospho-D-glycerate. Reaction R01518.
(9) 2-Phospho-D-glycerate <=> Phosphoenolpyruvate. 2-Phospho-D-glycerate <=> Phosphoenolpyruvate + H2O (R00658, EC 4.2.1.11). Catalysed by enolase 1/2/3: eno (LACSTY_000918).
(10) Phosphoenolpyruvate => Pyruvate. ATP + Pyruvate <=> ADP + Phosphoenolpyruvate (R00200, EC 2.7.1.40). Catalysed by pyruvate kinase: pyk (LACSTY_001347).

[Reaction sequence 2 (genes listed for only part of it)]
(1) D-Fructose 6-phosphate + D-Glyceraldehyde 3-phosphate <=> D-Erythrose 4-phosphate + D-Xylulose 5-phosphate (R01067, EC 2.2.1.1). Catalysed by transketolase: LACSTY_000378.
(2) D-Erythrose 4-phosphate + D-Fructose 6-phosphate <=> Sedoheptulose 7-phosphate + D-Glyceraldehyde 3-phosphate. Sedoheptulose 7-phosphate + D-Glyceraldehyde 3-phosphate <=> D-Erythrose 4-phosphate + D-Fructose 6-phosphate (R08575, EC 2.2.1.2). Catalysed by transaldolase: fsa (LACSTY_000372).
(3) Sedoheptulose 7-phosphate + D-Glyceraldehyde 3-phosphate <=> D-Ribose 5-phosphate + D-Xylulose 5-phosphate (R01641, EC 2.2.1.1). Catalysed by transketolase: LACSTY_000378.
(4) D-Xylulose 5-phosphate <=> D-Ribulose 5-phosphate. Reaction R01529.
(5) D-Ribulose 5-phosphate <=> D-Ribose 5-phosphate. D-Ribose 5-phosphate <=> D-Ribulose 5-phosphate (R01056, EC 5.3.1.6). Catalysed by ribose 5-phosphate isomerase A: rpiA (LACSTY_002656).

[Reaction sequence 3 (genes listed for only part of it)]
(1) beta-D-Glucose 6-phosphate => D-Glucono-1,5-lactone 6-phosphate. beta-D-Glucose 6-phosphate + NADP+ <=> D-Glucono-1,5-lactone 6-phosphate + NADPH + H+ (R02736, EC 1.1.1.363, 1.1.1.49). Catalysed by glucose-6-phosphate 1-dehydrogenase: zwf (LACSTY_000668). Alternatively: beta-D-Glucose 6-phosphate + NAD+ <=> D-Glucono-1,5-lactone 6-phosphate + NADH + H+ (R10907, EC 1.1.1.363). Catalysed by glucose-6-phosphate 1-dehydrogenase: zwf.
(2) D-Glucono-1,5-lactone 6-phosphate => 6-Phospho-D-gluconate. Reaction R02035.
(3) 6-Phospho-D-gluconate => D-Ribulose 5-phosphate. 6-Phospho-D-gluconate + NADP+ <=> D-Ribulose 5-phosphate + CO2 + NADPH + H+ (R01528, EC 1.1.1.44). Catalysed by 6-phosphogluconate dehydrogenase: gnd (LACSTY_000235), gndA (LACSTY_001637). Alternatively: 6-Phospho-D-gluconate + NAD+ <=> D-Ribulose 5-phosphate + CO2 + NADH + H+ (R10221, EC 1.1.1.343). Catalysed by 6-phosphogluconate dehydrogenase: gnd, gndA.
(4) D-Ribulose 5-phosphate <=> D-Xylulose 5-phosphate. Reaction R01529.
(5) From the product of step 3: D-Ribulose 5-phosphate <=> D-Ribose 5-phosphate. Reaction R01056 (rpiA), as in step 5 of reaction sequence 2.
(6) D-Ribose 5-phosphate + D-Xylulose 5-phosphate <=> Sedoheptulose 7-phosphate + D-Glyceraldehyde 3-phosphate. Reaction R01641 (LACSTY_000378), as in step 3 of reaction sequence 2.
(7) Sedoheptulose 7-phosphate + D-Glyceraldehyde 3-phosphate <=> D-Erythrose 4-phosphate + D-Fructose 6-phosphate. Reaction R08575 (fsa), as in step 2 of reaction sequence 2.
(8) D-Erythrose 4-phosphate + D-Xylulose 5-phosphate <=> D-Fructose 6-phosphate + D-Glyceraldehyde 3-phosphate. Reaction R01067 (LACSTY_000378), as in step 1 of reaction sequence 2.
(9) D-Fructose 6-phosphate <=> alpha-D-Glucose 6-phosphate. Reaction R13199.
(10) alpha-D-Glucose 6-phosphate => beta-D-Glucose 6-phosphate. Reaction R02739.

[Further reactions]
  Acetyl-CoA => Malonyl-CoA. ATP + Acetyl-CoA + HCO3- <=> ADP + Orthophosphate + Malonyl-CoA (R00742, EC 6.4.1.2). Catalysed by acetyl-CoA carboxylase biotin carboxyl carrier protein: accB (LACSTY_002015).
  Fumarate <=> (S)-Malate. (S)-Malate <=> Fumarate + H2O (R01082, EC 4.2.1.2). Catalysed by fumarate hydratase, class II: LACSTY_002314.
  D-Erythrose 4-phosphate + Glycerone phosphate => Sedoheptulose 1,7-bisphosphate. Sedoheptulose 1,7-bisphosphate <=> Glycerone phosphate + D-Erythrose 4-phosphate (R01829, EC 4.1.2.13). Catalysed by fructose-bisphosphate aldolase, class II: fba.
  Pyruvate => Phosphoenolpyruvate. ATP + Pyruvate + Orthophosphate <=> AMP + Phosphoenolpyruvate + Diphosphate (R00206, EC 2.7.9.1). Catalysed by pyruvate, orthophosphate dikinase: ppdK (LACSTY_002260).
  Glycine => L-Serine. 5,10-Methylenetetrahydrofolate + Glycine + H2O <=> Tetrahydrofolate + L-Serine (R00945, EC 2.1.2.1). Catalysed by glycine hydroxymethyltransferase: glyA (LACSTY_001158).
  Glycine => Ammonia. Glycine + Tetrahydrofolate + NAD+ <=> 5,10-Methylenetetrahydrofolate + Ammonia + CO2 + NADH + H+ (R01221, EC 1.4.1.27). Catalysed by dihydrolipoyl dehydrogenase: lpdA (LACSTY_001298).
  Acetyl phosphate <=> Acetyl-CoA. Acetyl-CoA + Orthophosphate <=> CoA + Acetyl phosphate (R00230, EC 2.3.1.8). Catalysed by phosphate acetyltransferase: pta (LACSTY_000940).
  10-Formyltetrahydrofolate => 5,10-Methenyltetrahydrofolate. 5,10-Methenyltetrahydrofolate + H2O <=> 10-Formyltetrahydrofolate + H+ (R01655, EC 3.5.4.9). Catalysed by methylenetetrahydrofolate dehydrogenase (NADP+) / methenyltetrahydrofolate cyclohydrolase: folD (LACSTY_001596).
  5,10-Methenyltetrahydrofolate => 5,10-Methylenetetrahydrofolate. 5,10-Methylenetetrahydrofolate + NADP+ <=> 5,10-Methenyltetrahydrofolate + NADPH (R01220, EC 1.5.1.5). Catalysed by methylenetetrahydrofolate dehydrogenase (NADP+) / methenyltetrahydrofolate cyclohydrolase: folD.
  5,10-Methylenetetrahydrofolate => 5-Methyltetrahydrofolate. 5-Methyltetrahydrofolate + NAD+ <=> 5,10-Methylenetetrahydrofolate + NADH + H+ (R07168, EC 1.5.1.54). Catalysed by methylenetetrahydrofolate reductase (NADH): metF (LACSTY_000502).
  3-Oxopropanoate => Acetyl-CoA. 3-Oxopropanoate + CoA + NAD+ <=> Acetyl-CoA + CO2 + NADH + H+ (R00705, EC 1.2.1.18, 1.2.1.27). Catalysed by malonate-semialdehyde dehydrogenase (acetylating) / methylmalonate-semialdehyde dehydrogenase: LACSTY_000223.
  3-Oxopropanoate => Acetyl-CoA. 3-Oxopropanoate + CoA + NADP+ <=> Acetyl-CoA + CO2 + NADPH + H+ (R00706, EC 1.2.1.18). Catalysed by malonate-semialdehyde dehydrogenase (acetylating) / methylmalonate-semialdehyde dehydrogenase: LACSTY_000223.
  D-arabino-Hex-3-ulose 6-phosphate <=> D-Fructose 6-phosphate (R05339, EC 5.3.1.27). Catalysed by 6-phospho-3-hexuloisomerase: hxlB (LACSTY_002812).
  Dihydrolipoylprotein => Lipoylprotein. Dihydrolipoylprotein + NAD+ <=> Lipoylprotein + NADH + H+ (R03815, EC 1.8.1.4). Catalysed by dihydrolipoyl dehydrogenase: lpdA.
  O-Acetyl-L-serine + Hydrogen sulfide => L-Cysteine. O-Acetyl-L-serine + Hydrogen sulfide <=> L-Cysteine + Acetate (R00897, EC 2.5.1.47). Catalysed by cysteine synthase: cysK (LACSTY_000479).
  Pyruvate => Acetyl-CoA. Pyruvate + CoA + NAD+ <=> Acetyl-CoA + CO2 + NADH + H+ (R00209, EC 1.2.1.104). Catalysed by pyruvate dehydrogenase E1 component subunit alpha: pdhA (LACSTY_001295); pyruvate dehydrogenase E1 component subunit beta: LACSTY_001296; dihydrolipoyl dehydrogenase: lpdA.
  2-Oxoglutarate => Succinyl-CoA. 2-Oxoglutarate + CoA + NAD+ <=> Succinyl-CoA + CO2 + NADH + H+ (R08549, EC 1.2.1.105). Catalysed by dihydrolipoyl dehydrogenase: lpdA.
  L-Serine => Ammonia + Pyruvate. L-Serine <=> Pyruvate + Ammonia (R00220, EC 4.3.1.17, 4.3.1.19). Catalysed by L-serine dehydratase: sdaAB (LACSTY_001195), sdaAA (LACSTY_001196); threonine dehydratase: tdcB (LACSTY_002078).
  D-Gluconic acid => 6-Phospho-D-gluconate. ATP + D-Gluconic acid <=> ADP + 6-Phospho-D-gluconate (R01737, EC 2.7.1.12). Catalysed by gluconokinase: gntK (LACSTY_000236).

The pathway described above: Carbon metabolism - Lacticaseibacillus styriensis
KEGG pathway lsb01200
Class: Pathway map

[Modules complete in this genome]
  Cysteine biosynthesis, serine => cysteine (M00021)
  Formaldehyde assimilation, ribulose monophosphate pathway (M00345)
  Glycolysis, core module involving three-carbon compounds (M00002)
  Glycolysis (Embden-Meyerhof pathway), glucose => pyruvate (M00001)
  Pentose phosphate pathway, non-oxidative phase, fructose-6P => ribose-5P (M00007)
  Phosphate acetyltransferase-acetate kinase pathway, acetyl-CoA => acetate (M00579)
  Pentose phosphate pathway, archaea, fructose-6P => ribose-5P (M00580)
